AGORA2 Campylobacter coli 86119: Phenylalanine metabolism
Organism: Campylobacter coli 86119
12 reactions and 15 genes.

1. 3-deoxy-D-arabino-heptulosonate 7-phosphate synthetase (DDPA), EC 4.1.2.15
   D-Erythrose 4-phosphate + H2O + Phosphoenolpyruvate -> 2-Dehydro-3-deoxy-D-arabino-heptonate 7-phosphate + phosphate  (cytosol)
   Genes: unknown genes and CCO16_RS08590

2. 3-dehydroquinate synthase (DHQS), EC 4.2.3.4
   2-Dehydro-3-deoxy-D-arabino-heptonate 7-phosphate -> 3-Dehydroquinate + phosphate  (cytosol)
   Genes: CCO16_RS04015 or WP_002779005.1

3. 3-dehydroquinate dehydratase, irreversible (DHQTi), EC 4.2.1.10
   3-Dehydroquinate -> 3-Dehydroshikimate + H2O  (cytosol)
   Genes: CCO16_RS01300 or WP_002782122.1

4. shikimate dehydrogenase (SHK3Dr), EC 1.1.1.25
   3-Dehydroshikimate + H+ + NADPH <-> NADP+ + Shikimate  (cytosol)
   Genes: CCO16_RS07265 or FOC43_RS05440

5. shikimate kinase (SHKK), EC 2.7.1.71
   ATP + Shikimate -> ADP + H+ + Shikimate 5-phosphate  (cytosol)
   Genes: 887289.3.369_1.peg

6. 3-phosphoshikimate 1-carboxyvinyltransferase (PSCVT), EC 2.5.1.19
   Phosphoenolpyruvate + Shikimate 5-phosphate <-> 5-O-(1-Carboxyvinyl)-3-phosphoshikimate + phosphate  (cytosol)
   Genes: 887289.3.1119_6.peg

7. chorismate synthase (CHORS), EC 4.2.3.5
   5-O-(1-Carboxyvinyl)-3-phosphoshikimate -> chorismate + phosphate  (cytosol)
   Genes: 887289.3.816_9.peg

8. chorismate mutase (CHORM), EC 5.4.99.5
   chorismate -> Prephenate  (cytosol)
   Genes: 887289.3.296_10_13.peg

9. L-arogenate:2-oxoglutarate aminotransferase (LARGNAT), EC 2.6.1.57
   L-Arogenate + Oxaloacetate <-> L-aspartate + Prephenate  (cytosol)
   Genes: 887289.3.1614_21.peg or 887289.3.297_17_20.peg or 887289.3.297_17_20.peg or 887289.3.914_21.peg

10. prephenate dehydratase (PPNDH), EC 4.2.1.51
   H+ + Prephenate -> CO2 + H2O + keto-phenylpyruvate  (cytosol)
   Genes: 887289.3.296_10_13.peg

11. Phenylalanine Transaminase (PHETA1), EC 2.6.1.1, 2.6.1.42, 2.6.1.5, 2.6.1.57, 2.6.1.58, 2.6.1.9
   2-Oxoglutarate + L-phenylalanine <-> L-glutamate + keto-phenylpyruvate  (cytosol)
   Genes: 887289.3.1614_21.peg or 887289.3.297_17_20.peg or 887289.3.297_17_20.peg or 887289.3.914_21.peg

12. 4-hydroxy-2-oxopentanoate aldolase (HOPNTAL), EC 4.1.3.39
   4-Hydroxy-2-oxopentanoate -> Acetaldehyde + Pyruvate  (cytosol)
   Genes: CCO16_RS04150 or CCO16_RS04150